One subsystem of filtered-Reactions.tbl (DriesClose/Validation-PaRMMoSaHN), a genome-scale metabolic model of an organism or community that the file does not name: 17 reactions and 2 genes.

1. sn-Glycerol-3-phosphate:NAD+ 2-oxidoreductase, EC 1.1.1.8
   H+ + NADH + Glycerone-phosphate -> NAD + Glycerol-3-phosphate  (cytosol)
   Genes: KDHFCO_05840

2. sn-Glycerol-3-phosphate:NADP+ 2-oxidoreductase, EC 1.1.1.94
   H+ + NADPH + Glycerone-phosphate -> NADP + Glycerol-3-phosphate  (cytosol)
   Genes: KDHFCO_05840

3. CTP:phosphatidate cytidyltransferase, EC 2.7.7.41
   CTP + 1,2-diacyl-sn-glycerol 3-phosphate <-> PPi + H+ + CDP-diacylglycerol  (cytosol)
   Genes: KDHFCO_12530

4. CDP-diacylglycerol synthetase (n-C12:0), EC 2.7.7.41
   CTP + 1,2-didodecanoyl-sn-glycerol 3-phosphate -> PPi + H+ + CDP-1,2-didodecanoylglycerol  (cytosol)
   Genes: KDHFCO_12530

5. CDP-diacylglycerol synthetase (n-C14:0), EC 2.7.7.41
   CTP + 1,2-ditetradecanoyl-sn-glycerol 3-phosphate -> PPi + H+ + CDP-1,2-ditetradecanoylglycerol  (cytosol)
   Genes: KDHFCO_12530

6. CDP-diacylglycerol synthetase (n-C14:1), EC 2.7.7.41
   CTP + 1,2-ditetradec-7-enoyl-sn-glycerol 3-phosphate -> PPi + H+ + CDP-1,2-ditetradec-7-enoylglycerol  (cytosol)
   Genes: KDHFCO_12530

7. CDP-diacylglycerol synthetase (n-C16:0), EC 2.7.7.41
   CTP + 1,2-dihexadecanoyl-sn-glycerol 3-phosphate -> PPi + H+ + CDP-1,2-dihexadecanoylglycerol  (cytosol)
   Genes: KDHFCO_12530

8. CDP-diacylglycerol synthetase (n-C16:1), EC 2.7.7.41
   CTP + 1,2-dihexadec-9-enoyl-sn-glycerol 3-phosphate -> PPi + H+ + CDP-1,2-dihexadec-9-enoylglycerol  (cytosol)
   Genes: KDHFCO_12530

9. CDP-diacylglycerol synthetase (n-C18:0), EC 2.7.7.41
   CTP + 1,2-dioctadecanoyl-sn-glycerol 3-phosphate -> PPi + H+ + CDP-1,2-dioctadecanoylglycerol  (cytosol)
   Genes: KDHFCO_12530

10. CDP-diacylglycerol synthetase (n-C18:1), EC 2.7.7.41
   CTP + 1,2-dioctadec-11-enoyl-sn-glycerol 3-phosphate -> PPi + H+ + CDP-1,2-dioctadec-11-enoylglycerol  (cytosol)
   Genes: KDHFCO_12530

11. isoheptadecanoyl-phosphatidate cytidylyltransferase, EC 2.7.7.41
   CTP + 1,2-diisoheptadecanoyl-sn-glycerol 3-phosphate <-> PPi + H+ + CDP-1,2-diisoheptadecanoylglycerol  (cytosol)
   Genes: KDHFCO_12530

12. anteisoheptadecanoyl-phosphatidate cytidylyltransferase, EC 2.7.7.41
   CTP + 1,2-dianteisoheptadecanoyl-sn-glycerol 3-phosphate <-> PPi + H+ + CDP-1,2-dianteisoheptadecanoylglycerol  (cytosol)
   Genes: KDHFCO_12530

13. isotetradecanoyl-phosphatidate cytidylyltransferase, EC 2.7.7.41
   CTP + 1,2-diisotetradecanoyl-sn-glycerol 3-phosphate <-> PPi + H+ + CDP-1,2-diisotetradecanoylglycerol  (cytosol)
   Genes: KDHFCO_12530

14. isopentadecanoyl-phosphatidate cytidylyltransferase, EC 2.7.7.41
   CTP + 1,2-diisopentadecanoyl-sn-glycerol 3-phosphate <-> PPi + H+ + CDP-1,2-diisopentadecanoylglycerol  (cytosol)
   Genes: KDHFCO_12530

15. anteisopentadecanoyl-phosphatidate cytidylyltransferase, EC 2.7.7.41
   CTP + 1,2-dianteisopentadecanoyl-sn-glycerol 3-phosphate <-> PPi + H+ + CDP-1,2-dianteisopentadecanoylglycerol  (cytosol)
   Genes: KDHFCO_12530

16. isohexadecanoyl-phosphatidate cytidylyltransferase, EC 2.7.7.41
   CTP + 1,2-diisohexadecanoyl-sn-glycerol 3-phosphate <-> PPi + H+ + CDP-1,2-diisohexadecanoylglycerol  (cytosol)
   Genes: KDHFCO_12530

17. CDP-2-O-(3'-hydroxy)geranyl-3-O-geranyl-sn-glycerol synthase, EC 2.7.7.41
   CTP + 2-O-(3’-hydroxy)geranyl-3-O-geranyl-sn-glycerol -> PPi + CDP-2-O-(3’-hydroxy)geranyl-3-O-geranyl-sn-glycerol  (cytosol)
   Genes: KDHFCO_12530

Subsystem: CDP-diacylglycerol biosynthesis I